Carbon fixation in photosynthetic organisms in an organism or community that the file does not name
Subsystem of bin35.mdl (vicru93/Community-scale-metabolic-modelling-in-AD), a genome-scale metabolic model of an organism or community that the file does not name. It holds 3 reactions and 20 genes.
The model file names no subsystems; reactions are grouped by the subsystem or pathway that their identifiers have in BiGG, VMH, KEGG or MetaCyc, so a group may be only a fragment of its pathway.

1. Sedoheptulose 1,7-bisphosphate D-glyceraldehyde-3-phosphate-lyase (rxn01334_c0), EC 4.1.2.13, 4.1.2.-
   Sedoheptulose 1,7-bisphosphate <=> Glycerone-phosphate + D-Erythrose4-phosphate  (cytosol)
   Genes: bin35.fa_assembly.RAST.CDS.800 and bin35.fa_assembly.RAST.CDS.865 and bin35.fa_assembly.RAST.CDS.800_mRNA and bin35.fa_assembly.RAST.CDS.2232_mRNA and bin35.fa_assembly.RAST.CDS.1769_mRNA and bin35.fa_assembly.RAST.CDS.865_mRNA and bin35.fa_assembly.RAST.CDS.1769 and bin35.fa_assembly.RAST.CDS.2232

2. D-Fructose 6-phosphate:D-glyceraldehyde-3-phosphate glycolaldehyde transferase (rxn00785_c0), EC 2.2.1.1
   D-fructose-6-phosphate + Glyceraldehyde3-phosphate <=> D-Xylulose5-phosphate + D-Erythrose4-phosphate  (cytosol)
   Genes: (bin35.fa_assembly.RAST.CDS.1674_mRNA and bin35.fa_assembly.RAST.CDS.2090_mRNA and bin35.fa_assembly.RAST.CDS.1674 and bin35.fa_assembly.RAST.CDS.2090 and bin35.fa_assembly.RAST.CDS.1572 and bin35.fa_assembly.RAST.CDS.1572_mRNA) or (bin35.fa_assembly.RAST.CDS.2089_mRNA and bin35.fa_assembly.RAST.CDS.2089 and bin35.fa_assembly.RAST.CDS.1573 and bin35.fa_assembly.RAST.CDS.1573_mRNA and bin35.fa_assembly.RAST.CDS.1673 and bin35.fa_assembly.RAST.CDS.1673_mRNA)

3. Sedoheptulose 1,7-bisphosphate 1-phosphohydrolase (rxn01345_c0), EC 3.1.3.11, 3.1.3.37
   H2O + Sedoheptulose 1,7-bisphosphate => Phosphate + Sedoheptulose7-phosphate  (cytosol)

Genes: bin35.fa_assembly.RAST.CDS.800, bin35.fa_assembly.RAST.CDS.865, bin35.fa_assembly.RAST.CDS.800_mRNA, bin35.fa_assembly.RAST.CDS.2232_mRNA, bin35.fa_assembly.RAST.CDS.1769_mRNA, bin35.fa_assembly.RAST.CDS.865_mRNA, bin35.fa_assembly.RAST.CDS.1769, bin35.fa_assembly.RAST.CDS.2232, bin35.fa_assembly.RAST.CDS.1674_mRNA, bin35.fa_assembly.RAST.CDS.2090_mRNA, bin35.fa_assembly.RAST.CDS.1674, bin35.fa_assembly.RAST.CDS.2090, bin35.fa_assembly.RAST.CDS.1572, bin35.fa_assembly.RAST.CDS.1572_mRNA, bin35.fa_assembly.RAST.CDS.2089_mRNA, bin35.fa_assembly.RAST.CDS.2089, bin35.fa_assembly.RAST.CDS.1573, bin35.fa_assembly.RAST.CDS.1573_mRNA, bin35.fa_assembly.RAST.CDS.1673, bin35.fa_assembly.RAST.CDS.1673_mRNA